One subsystem of EMBL GEMs Lacticigenium naphtae DSM 19658, a genome-scale metabolic model of Lacticigenium naphtae DSM 19658: 4 reactions and 4 genes.
The model file names no subsystems; reactions are grouped by the subsystem or pathway that their identifiers have in BiGG, VMH, KEGG or MetaCyc, so a group may be only a fragment of its pathway.

1. Alanine racemase, EC 5.1.1.1
   L-Alanine <-> D-Alanine  (cytosol)
   Genes: WP_027108289.1

2. L-alanine transaminase, EC 2.6.1.2
   2-Oxoglutarate + L-Alanine <-> L-Glutamate + Pyruvate  (cytosol)
   Genes: WP_027108531.1

3. L-asparaginase, EC 3.5.1.38
   L-Asparagine + H2O -> L-Aspartate + Ammonium  (cytosol)
   Genes: WP_027108279.1

4. Asparagine synthetase, EC 6.3.1.1
   L-Aspartate + ATP + Ammonium -> AMP + L-Asparagine + H+ + Diphosphate  (cytosol)
   Genes: WP_027108981.1

Subsystem: Alanine and Aspartate Metabolism